odd iso-branched-chain fatty acid biosynthesis in an organism or community that the file does not name
Subsystem of A_muciniphila_BAA835 (cumbof/muODE), a genome-scale metabolic model of an organism or community that the file does not name. It holds 90 reactions and 10 genes.

reaction | equation | compartment | EC | gene rule | PMID
L-Leucine:2-oxoglutarate aminotransferase | 2-Oxoglutarate + L-Leucine <-> L-Glutamate + 4MOP | cytosol | 2.6.1.42 | NC_010655_1_728 | -
L-Valine:2-oxoglutarate aminotransferase | 2-Oxoglutarate + L-Valine <-> L-Glutamate + 3-Methyl-2-oxobutanoate | cytosol | 2.6.1.42 | NC_010655_1_728 | -
L-Isoleucine:2-oxoglutarate aminotransferase | 2-Oxoglutarate + L-Isoleucine <-> L-Glutamate + 3MOP | cytosol | 2.6.1.42 | NC_010655_1_728 | -
(S)-3-methyl-2-oxopentanoate:NAD+ 2-oxidoreductase (CoA-methylbutanoylating) | NAD + CoA + 3MOP -> CO2 + NADH + 2-Methylbutyryl-CoA | cytosol | 1.2.1.25 | NC_010655_1_889 | -
3-methyl-2-oxobutanoate:NAD+ oxidoreductase (CoA-mehtylpropanoylating) | NAD + CoA + 3-Methyl-2-oxobutanoate -> CO2 + NADH + Isobutyryl-CoA | cytosol | 1.2.1.25 | NC_010655_1_889 | -
4-methyl-2-oxopentanoate:NAD+ oxidoreductase (CoA-mehtylpropanoylating) | NAD + CoA + 4MOP -> CO2 + NADH + Isovaleryl-CoA | cytosol | 1.2.1.25 | NC_010655_1_889 | -
Dodecanoyl-[acyl-carrier protein]:malonyl-CoA C-acyltransferase(decarboxylating, oxoacyl- and enoyl-reducing) | H+ + NADH + (2E)-Dodecenoyl-[acp] -> NAD + Dodecanoyl-ACP | cytosol | 1.3.1.9 | NC_010655_1_1645 | -
dodecanoyl-[acyl-carrier-protein]:malonyl-[acyl-carrier-protein] C-acyltransferase (decarboxylating) | H+ + Dodecanoyl-ACP + Malonyl-acyl-carrierprotein- -> CO2 + 3-oxotetradecanoyl-acp + ACP | cytosol | 2.3.1.179, 2.3.1.41 | NC_010655_1_1329 or NC_010655_1_635 | -
(3R)-3-Hydroxytetradecanoyl-[acyl-carrier-protein]:NADP+ oxidoreductase | NADP + HMA <-> H+ + NADPH + 3-oxotetradecanoyl-acp | cytosol | 1.1.1.100 | - | -
Dodecanoyl-[acyl-carrier-protein] hydrolase | H2O + Dodecanoyl-ACP -> H+ + ACP + ddca | cytosol | 3.1.2.21 | NC_010655_1_1087 or NC_010655_1_1099 or NC_010655_1_1849 or NC_010655_1_879 | -
(3R)-3-Hydroxybutanoyl-[acyl-carrier-protein] hydro-lyase | (R)-3-Hydroxybutanoyl-[acyl-carrier protein] -> H2O + But-2-enoyl-[acyl-carrier protein] | cytosol | 4.2.1.59 | NC_010655_1_1928 | -
Butyryl-[acyl-carrier protein]:malonyl-CoA C-acyltransferase(decarboxylating, oxoacyl- and enoyl-reducing) | H+ + NADH + But-2-enoyl-[acyl-carrier protein] -> NAD + Butyryl-ACP | cytosol | 1.3.1.9 | NC_010655_1_1645 | -
butyryl-[acyl-carrier protein]:malonyl-[acyl-carrier-protein] C-acyltransferase (decarboxylating) | H+ + Butyryl-ACP + Malonyl-acyl-carrierprotein- -> CO2 + 3-Oxohexanoyl-[acp] + ACP | cytosol | 2.3.1.179, 2.3.1.41 | NC_010655_1_1329 or NC_010655_1_635 | -
(3R)-3-Hydroxyhexanoyl-[acyl-carrier-protein]:NADP+ oxidoreductase | NADP + D-3-Hydroxyhexanoyl-[acp] <-> H+ + NADPH + 3-Oxohexanoyl-[acp] | cytosol | 1.1.1.100 | - | -
Butyryl-[acyl-carrier protein]:malonyl-CoA C-acyltransferase(decarboxylating, oxoacyl- and enoyl-reducing and thioester-hydrolysing) | H+ + NADPH + But-2-enoyl-[acyl-carrier protein] -> NADP + Butyryl-ACP | cytosol | 1.3.1.10, 1.3.1.104, 1.3.1.39 | NC_010655_1_1645 | -
3-hydroxyacyl-[acyl-carrier-protein] dehydratase (n-C4:0) | (R)-3-Hydroxyacyl-[acyl-carrier protein] <-> H2O + But-2-enoyl-[acyl-carrier protein] | cytosol | 4.2.1.59 | NC_010655_1_1928 | -
(3R)-3-Hydroxybutanoyl-[acyl-carrier-protein] hydro-lyase | D-3-Hydroxyhexanoyl-[acp] <-> H2O + (2E)-Hexenoyl-[acp] | cytosol | 4.2.1.59 | NC_010655_1_1928 | -
Hexanoyl-[acyl-carrier protein]:malonyl-CoA C-acyltransferase(decarboxylating, oxoacyl- and enoyl-reducing) | H+ + NADH + (2E)-Hexenoyl-[acp] -> NAD + Hexanoyl-ACP | cytosol | 1.3.1.9 | NC_010655_1_1645 | -
hexanoyl-[acyl-carrier protein]:malonyl-[acyl-carrier-protein] C-acyltransferase (decarboxylating) | H+ + Hexanoyl-ACP + Malonyl-acyl-carrierprotein- -> CO2 + 3-oxooctanoyl-acp + ACP | cytosol | 2.3.1.179, 2.3.1.41 | NC_010655_1_1329 or NC_010655_1_635 | -
(3R)-3-Hydroxyoctanoyl-[acyl-carrier-protein]:NADP+ oxidoreductase | NADP + (R)-3-Hydroxyoctanoyl-[acyl-carrier protein] <-> H+ + NADPH + 3-oxooctanoyl-acp | cytosol | 1.1.1.100 | - | -
Hexanoyl-[acyl-carrier protein]:oxoacyl- and enoyl-reducing and thioester-hydrolysing) | H+ + NADPH + (2E)-Hexenoyl-[acp] -> NADP + Hexanoyl-ACP | cytosol | 1.3.1.10, 1.3.1.104, 1.3.1.39 | NC_010655_1_1645 | -
(3R)-3-Hydroxypalmitoyl-[acyl-carrier-protein] hydro-lyase | R-3-hydroxypalmitoyl-acyl-carrierprotein- <-> H2O + (2E)-Hexadecenoyl-[acp] | cytosol | 4.2.1.59 | NC_010655_1_1928 | -
Hexadecanoyl-[acyl-carrier protein]:malonyl-CoA C-acyltransferase(decarboxylating, oxoacyl- and enoyl-reducing) | H+ + NADH + (2E)-Hexadecenoyl-[acp] -> NAD + hexadecanoyl-acp | cytosol | 1.3.1.9 | NC_010655_1_1645 | -
Hexadecanoyl-[acyl-carrier protein:malonyl-CoA C-acyltransferase(decarboxylating, oxoacyl- and enoyl-reducing and thioester-hydrolysing) | H+ + NADPH + (2E)-Hexadecenoyl-[acp] -> NADP + hexadecanoyl-acp | cytosol | 1.3.1.10, 1.3.1.104, 1.3.1.39 | NC_010655_1_1645 | -
trans hexadecenoyl-[acp] reductase | H+ + NADH + (2E)-Hexadecenoyl-[acp] -> NAD + Palmitoyl-ACP | cytosol | 1.3.1.9 | NC_010655_1_1645 | -
trans hexadecenoyl-[acp] reductase (NADPH, B-specific) | H+ + NADPH + (2E)-Hexadecenoyl-[acp] <-> NADP + Palmitoyl-ACP | cytosol | 1.3.1.10, 1.3.1.104, 1.3.1.39 | NC_010655_1_1645 | -
(3R)-3-Hydroxybutanoyl-[acyl-carrier-protein] hydro-lyase | (R)-3-Hydroxyoctanoyl-[acyl-carrier protein] -> H2O + (2E)-Octenoyl-[acp] | cytosol | 4.2.1.59 | NC_010655_1_1928 | -
Octanoyl-[acyl-carrier protein]:malonyl-CoA C-acyltransferase(decarboxylating, oxoacyl- and enoyl-reducing) | H+ + NADH + (2E)-Octenoyl-[acp] -> NAD + Octanoyl-ACP | cytosol | 1.3.1.9 | NC_010655_1_1645 | -
Octanoyl-[acyl-carrier protein]:malonyl-[acyl-carrier-protein] C-acyltransferase (decarboxylating) | H+ + Octanoyl-ACP + Malonyl-acyl-carrierprotein- -> CO2 + 3-oxodecanoyl-acp + ACP | cytosol | 2.3.1.179, 2.3.1.41 | NC_010655_1_1329 or NC_010655_1_635 | -
(3R)-3-Hydroxydecanoyl-[acyl-carrier-protein]:NADP+ oxidoreductase | H+ + NADPH + 3-oxodecanoyl-acp -> NADP + (R)-3-Hydroxydecanoyl-[acyl-carrier protein] | cytosol | 1.1.1.100 | - | -
(3R)-3-Hydroxybutanoyl-[acyl-carrier-protein] hydro-lyase | (R)-3-Hydroxydecanoyl-[acyl-carrier protein] <-> H2O + (2E)-Decenoyl-[acp] | cytosol | 4.2.1.59 | NC_010655_1_1928 | -
Decanoyl-[acyl-carrier protein]:malonyl-CoA C-acyltransferase(decarboxylating, oxoacyl- and enoyl-reducing) | H+ + NADH + (2E)-Decenoyl-[acp] -> NAD + Decanoyl-ACP | cytosol | 1.3.1.9 | NC_010655_1_1645 | -
Decanoyl-[acyl-carrier protein]:malonyl-[acyl-carrier-protein] C-acyltransferase (decarboxylating) | H+ + Decanoyl-ACP + Malonyl-acyl-carrierprotein- -> CO2 + 3-oxododecanoyl-acp + ACP | cytosol | 2.3.1.179, 2.3.1.41 | NC_010655_1_1329 or NC_010655_1_635 | -
(3R)-3-Hydroxydodecanoyl-[acyl-carrier-protein]:NADP+ oxidoreductase | NADP + D-3-Hydroxydodecanoyl-[acp] <-> H+ + NADPH + 3-oxododecanoyl-acp | cytosol | 1.1.1.100 | - | -
fatty-acyl-ACP hydrolase | H2O + Decanoyl-ACP -> H+ + ACP + Decanoate | cytosol | 3.1.2.14 | - | -
Decanoyl-[acyl-carrier protein]:malonyl-CoA C-acyltransferase(decarboxylating, oxoacyl- and enoyl-reducing and thioester-hydrolysing) | H+ + NADPH + (2E)-Decenoyl-[acp] -> NADP + Decanoyl-ACP | cytosol | 1.3.1.10, 1.3.1.104, 1.3.1.39 | NC_010655_1_1645 | -
fatty-acyl-ACP hydrolase | H2O + Octanoyl-ACP -> H+ + ACP + octanoate | cytosol | 3.1.2.14 | - | -
Octanoyl-[acyl-carrier protein]:malonyl-CoA C-acyltransferase(decarboxylating, oxoacyl- and enoyl-reducing and thioester-hydrolysing) | H+ + NADPH + (2E)-Octenoyl-[acp] -> NADP + Octanoyl-ACP | cytosol | 1.3.1.10, 1.3.1.104, 1.3.1.39 | NC_010655_1_1645 | -
(3R)-3-Hydroxypalmitoyl-[acyl-carrier-protein] hydro-lyase | HMA <-> H2O + (2E)-Tetradecenoyl-[acp] | cytosol | 4.2.1.59 | NC_010655_1_1928 | -
Tetradecanoyl-[acyl-carrier protein]:malonyl-CoA C-acyltransferase(decarboxylating, oxoacyl- and enoyl-reducing) | H+ + NADH + (2E)-Tetradecenoyl-[acp] -> NAD + Myristoyl-ACP | cytosol | 1.3.1.9 | NC_010655_1_1645 | -
Tetradecanoyl-[acyl-carrier protein]:malonyl-[acyl-carrier-protein] C-acyltransferase (decarboxylating) | H+ + Myristoyl-ACP + Malonyl-acyl-carrierprotein- -> CO2 + 3-oxohexadecanoyl-acp + ACP | cytosol | 2.3.1.179, 2.3.1.41 | NC_010655_1_1329 or NC_010655_1_635 | -
(3R)-3-Hydroxypalmitoyl-[acyl-carrier-protein]:NADP+ oxidoreductase | NADP + R-3-hydroxypalmitoyl-acyl-carrierprotein- <-> H+ + NADPH + 3-oxohexadecanoyl-acp | cytosol | 1.1.1.100 | - | -
fatty-acyl-ACP hydrolase | H2O + Myristoyl-ACP -> H+ + ACP + Myristic acid | cytosol | 3.1.2.14 | - | -
Tetradecanoyl-[acyl-carrier protein]:malonyl-CoA C-acyltransferase(decarboxylating, oxoacyl- and enoyl-reducing and thioester-hydrolysing) | H+ + NADPH + (2E)-Tetradecenoyl-[acp] -> NADP + Myristoyl-ACP | cytosol | 1.3.1.10, 1.3.1.104, 1.3.1.39 | NC_010655_1_1645 | -
(3R)-3-Hydroxybutanoyl-[acyl-carrier protein]:NADP+ oxidoreductase | NADP + (R)-3-Hydroxybutanoyl-[acyl-carrier protein] <-> H+ + NADPH + Acetoacetyl-ACP | cytosol | 1.1.1.100 | - | -
Acyl-[acyl-carrier-protein]:malonyl-[acyl-carrier-protein] C-acyltransferase (decarboxylating) | H+ + Malonyl-acyl-carrierprotein- + Acetyl-ACP -> CO2 + Acetoacetyl-ACP + ACP | cytosol | 2.3.1.179, 2.3.1.41 | NC_010655_1_1329 or NC_010655_1_635 | -
Dodecanoyl-[acyl-carrier protein]: malonyl-CoA C-acyltransferase(decarboxylating, oxoacyl- and enoyl-reducing and thioester-hydrolysing) | H+ + NADPH + (2E)-Dodecenoyl-[acp] -> NADP + Dodecanoyl-ACP | cytosol | 1.3.1.10, 1.3.1.104, 1.3.1.39 | NC_010655_1_1645 | -
4-methyl-3-oxo-hexanoyl-ACP:NADP+ oxidoreductase | H+ + NADPH + 4-methyl-3-oxo-hexanoyl-ACP <-> NADP + 4-methyl-3-hydroxy-hexanoyl-ACP | cytosol | 1.1.1.100 | - | -
6-methyl-3-oxo-octanoyl-ACP:NADP+ oxidoreductase | H+ + NADPH + 6-methyl-3-oxo-octanoyl-ACP <-> NADP + 6-methyl-3-hydroxy-octanoyl-ACP | cytosol | 1.1.1.100 | - | -
8-methyl-3-oxo-decanoyl-ACP:NADP+ oxidoreductase | H+ + NADPH + 8-methyl-3-oxo-decanoyl-ACP <-> NADP + 8-methyl-3-hydroxy-decanoyl-ACP | cytosol | 1.1.1.100 | - | -
10-methyl-3-oxo-dodecanoyl-ACP:NADP+ oxidoreductase | H+ + NADPH + 10-methyl-3-oxo-dodecanoyl-ACP <-> NADP + 10-methyl-3-hydroxy-dodecanoyl-ACP | cytosol | 1.1.1.100 | - | -
12-methyl-3-oxo-tetra-decanoyl-ACP:NADP+ oxidoreductase | H+ + NADPH + 12-methyl-3-oxo-tetra-decanoyl-ACP <-> NADP + 12-methyl-3-hydroxy-tetra-decanoyl-ACP | cytosol | 1.1.1.100 | - | -
14-methyl-3-oxo-hexa-decanoyl-ACP:NADP+ oxidoreductase | H+ + NADPH + 14-methyl-3-oxo-hexa-decanoyl-ACP <-> NADP + 14-methyl-3-hydroxy-hexa-decanoyl-ACP | cytosol | 1.1.1.100 | - | -
5-methyl-3-oxo-hexanoyl-ACP:NADP+ oxidoreductase | H+ + NADPH + 5-methyl-3-oxo-hexanoyl-ACP <-> NADP + 5-methyl-3-hydroxy-hexanoyl-ACP | cytosol | 1.1.1.100 | - | -
7-methyl-3-oxo-octanoyl-ACP:NADP+ oxidoreductase | H+ + NADPH + 7-methyl-3-oxo-octanoyl-ACP <-> NADP + 7-methyl-3-hydroxy-octanoyl-ACP | cytosol | 1.1.1.100 | - | -
9-methyl-3-oxo-decanoyl-ACP:NADP+ oxidoreductase | H+ + NADPH + 9-methyl-3-oxo-decanoyl-ACP <-> NADP + 9-methyl-3-hydroxy-decanoyl-ACP | cytosol | 1.1.1.100 | - | -
11-methyl-3-oxo-dodecanoyl-ACP:NADP+ oxidoreductase | H+ + NADPH + 11-methyl-3-oxo-dodecanoyl-ACP <-> NADP + 11-methyl-3-hydroxy-dodecanoyl-ACP | cytosol | 1.1.1.100 | - | -
13-methyl-3-oxo-tetra-decanoyl-ACP:NADP+ oxidoreductase | H+ + NADPH + 13-methyl-3-oxo-tetra-decanoyl-ACP <-> NADP + 13-methyl-3-hydroxy-tetra-decanoyl-ACP | cytosol | 1.1.1.100 | - | -
15-methyl-3-oxo-hexa-decanoyl-ACP:NADP+ oxidoreductase | H+ + NADPH + 15-methyl-3-oxo-hexa-decanoyl-ACP <-> NADP + 15-methyl-3-hydroxy-hexa-decanoyl-ACP | cytosol | 1.1.1.100 | - | -
4-methyl-3-oxo-pentanoyl-ACP:NADP+ oxidoreductase | H+ + NADPH + 4-methyl-3-oxo-pentanoyl-ACP <-> NADP + 4-methyl-3-hydroxy-pentanoyl-ACP | cytosol | 1.1.1.100 | - | -
6-methyl-3-oxo-heptanoyl-ACP:NADP+ oxidoreductase | H+ + NADPH + 6-methyl-3-oxo-heptanoyl-ACP <-> NADP + 6-methyl-3-hydroxy-heptanoyl-ACP | cytosol | 1.1.1.100 | - | -
8-methyl-3-oxo-nonanoyl-ACP:NADP+ oxidoreductase | H+ + NADPH + 8-methyl-3-oxo-nonanoyl-ACP <-> NADP + 8-methyl-3-hydroxy-nonanoyl-ACP | cytosol | 1.1.1.100 | - | -
10-methyl-3-oxo-undecanoyl-ACP:NADP+ oxidoreductase | H+ + NADPH + 10-methyl-3-oxo-undecanoyl-ACP <-> NADP + 10-methyl-3-hydroxy-undecanoyl-ACP | cytosol | 1.1.1.100 | - | -
12-methyl-3-oxo-tridecanoyl-ACP:NADP+ oxidoreductase | H+ + NADPH + 12-methyl-3-oxo-tridecanoyl-ACP <-> NADP + 12-methyl-3-hydroxy-tridecanoyl-ACP | cytosol | 1.1.1.100 | - | -
14-methyl-3-oxo-pentadecanoyl-ACP:NADP+ oxidoreductase | H+ + NADPH + 14-methyl-3-oxo-pentadecanoyl-ACP <-> NADP + 14-methyl-3-hydroxy-pentadecanoyl-ACP | cytosol | 1.1.1.100 | - | -
3-Hydroxyoctodecanoyl-ACP:NADP+ oxidoreductase | H+ + NADPH + 3-Oxooctodecanoyl-ACP <-> NADP + 3-Hydroxyoctodecanoyl-ACP | cytosol | 1.1.1.100 | - | -
acyl-[acyl-carrier-protein]:NAD+ oxidoreductase | H+ + NADH + trans-2,3-Dehydroacyl-[acyl-carrier protein] -> NAD + Acyl-[acyl-carrier protein] | cytosol | 1.3.1.9 | NC_010655_1_1645 | -
Acyl-[acyl-carrier protein]:NADP+ oxidoreductase (A-specific) | H+ + NADPH + trans-2,3-Dehydroacyl-[acyl-carrier protein] -> NADP + Acyl-[acyl-carrier protein] | cytosol | 1.3.1.10, 1.3.1.104, 1.3.1.39 | NC_010655_1_1645 | -
(3R)-3-Hydroxypalmitoyl-[acyl-carrier protein] hydro-lyase | R-3-hydroxypalmitoyl-acyl-carrierprotein- <-> H2O + 2-Hexadecenoyl-[acyl-carrier protein] | cytosol | 4.2.1.59 | NC_010655_1_1928 | -
rxn07579 | H+ + NADH + (2E)-Octadecenoyl-[acp] -> NAD + Stearoyl-[acyl-carrier protein] | cytosol | 1.3.1.9 | NC_010655_1_1645 | -
RXN-9548 | H2O + Stearoyl-[acyl-carrier protein] -> H+ + ACP + ocdca | cytosol | 3.1.2.14 | - | -
3-oxoacyl-[acyl-carrier-protein] reductase (n-C12:1) | H+ + NADPH + 3-oxo-cis-dodec-5-enoyl-[acyl-carrier protein] <-> NADP + (R)-3-hydroxy-cis-dodec-5-enoyl-[acyl-carrier protein] | cytosol | 1.1.1.100 | - | -
3-hydroxyacyl-[acyl-carrier-protein] dehydratase (n-C12:1) | (R)-3-hydroxy-cis-dodec-5-enoyl-[acyl-carrier protein] -> H2O + trans-3-cis-5-dodecenoyl-[acyl-carrier protein] | cytosol | 4.2.1.59 | NC_010655_1_1928 | -
enoyl-[acyl-carrier-protein] reductase (NADH) (n-C12:1) | H+ + NADH + trans-3-cis-5-dodecenoyl-[acyl-carrier protein] <-> NAD + cis-dodec-5-enoyl-[acyl-carrier protein] | cytosol | 1.3.1.9 | NC_010655_1_1645 | -
enoyl-[acyl-carrier-protein] reductase (NADPH) (n-C12:1) | H+ + NADPH + trans-3-cis-5-dodecenoyl-[acyl-carrier protein] <-> NADP + cis-dodec-5-enoyl-[acyl-carrier protein] | cytosol | 1.3.1.10, 1.3.1.104, 1.3.1.39 | NC_010655_1_1645 | -
3-oxoacyl-[acyl-carrier-protein] reductase (n-C14:1) | H+ + NADPH + 3-oxo-cis-myristol-7-eoyl-[acyl-carrier protein] <-> NADP + (R)-3-hydroxy-cis-myristol-7-eoyl-[acyl-carrier protein] | cytosol | 1.1.1.100 | - | -
3-hydroxyacyl-[acyl-carrier-protein] dehydratase (n-C14:1) | (R)-3-hydroxy-cis-myristol-7-eoyl-[acyl-carrier protein] -> H2O + trans-3-cis-7-myristoleoyl-[acyl-carrier protein] | cytosol | 4.2.1.59 | NC_010655_1_1928 | -
enoyl-[acyl-carrier-protein] reductase (NADH) (n-C14:1) | H+ + NADH + trans-3-cis-7-myristoleoyl-[acyl-carrier protein] <-> NAD + Tetradecenoyl-ACP | cytosol | 1.3.1.9 | NC_010655_1_1645 | -
enoyl-[acyl-carrier-protein] reductase (NADPH) (n-C14:1) | H+ + NADPH + trans-3-cis-7-myristoleoyl-[acyl-carrier protein] <-> NADP + Tetradecenoyl-ACP | cytosol | 1.3.1.10, 1.3.1.104, 1.3.1.39 | NC_010655_1_1645 | -
3-oxoacyl-[acyl-carrier-protein] reductase (n-C16:1) | H+ + NADPH + 3-oxo-cis-palm-9-eoyl-[acyl-carrier protein] <-> NADP + (R)-3-hydroxy-cis-palm-9-eoyl-[acyl-carrier protein] | cytosol | 1.1.1.100 | - | -
3-hydroxyacyl-[acyl-carrier-protein] dehydratase (n-C16:1) | (R)-3-hydroxy-cis-palm-9-eoyl-[acyl-carrier protein] -> H2O + trans-3-cis-9-palmitoleoyl-[acyl-carrier protein] | cytosol | 4.2.1.59 | NC_010655_1_1928 | -
enoyl-[acyl-carrier-protein] reductase (NADH) (n-C16:1) | H+ + NADH + trans-3-cis-9-palmitoleoyl-[acyl-carrier protein] <-> NAD + Hexadecenoyl-ACP | cytosol | 1.3.1.9 | NC_010655_1_1645 | -
enoyl-[acyl-carrier-protein] reductase (NADPH) (n-C16:1) | H+ + NADPH + trans-3-cis-9-palmitoleoyl-[acyl-carrier protein] <-> NADP + Hexadecenoyl-ACP | cytosol | 1.3.1.10, 1.3.1.104, 1.3.1.39 | NC_010655_1_1645 | -
3-oxoacyl-[acyl-carrier-protein] reductase (n-C18:0) | H+ + NADPH + 3-Oxooctadecanoyl-[acyl-carrier protein] <-> NADP + R-3-Hydroxyoctadecanoyl-acyl-carrierprotein- | cytosol | 1.1.1.100 | - | -
3-hydroxyacyl-[acyl-carrier-protein] dehydratase (n-C18:0) | R-3-Hydroxyoctadecanoyl-acyl-carrierprotein- -> H2O + trans-octadec-2-enoyl-[acyl-carrier protein] | cytosol | 4.2.1.59 | NC_010655_1_1928 | -
3-oxoacyl-[acyl-carrier-protein] reductase (n-C18:1) | H+ + NADPH + 3-oxo-cis-vacc-11-enoyl-[acyl-carrier protein] <-> NADP + (R)-3-hydroxy-cis-vacc-11-enoyl-[acyl-carrier protein] | cytosol | 1.1.1.100 | - | -
3-hydroxyacyl-[acyl-carrier-protein] dehydratase (n-C18:1) | (R)-3-hydroxy-cis-vacc-11-enoyl-[acyl-carrier protein] -> H2O + trans-3-cis-11-vacceoyl-[acyl-carrier protein] | cytosol | 4.2.1.59 | NC_010655_1_1928 | -
enoyl-[acyl-carrier-protein] reductase (NADH) (n-C18:1) | H+ + NADH + trans-3-cis-11-vacceoyl-[acyl-carrier protein] <-> NAD + Octadecenoyl-ACP | cytosol | 1.3.1.9 | NC_010655_1_1645 | -
enoyl-[acyl-carrier-protein] reductase (NADPH) (n-C18:1) | H+ + NADPH + trans-3-cis-11-vacceoyl-[acyl-carrier protein] <-> NADP + Octadecenoyl-ACP | cytosol | 1.3.1.10, 1.3.1.104, 1.3.1.39 | NC_010655_1_1645 | -
fatty-acyl-ACP hydrolase | H2O + Octadecanoyl-ACP -> H+ + ACP + ocdca | cytosol | 3.1.2.14 | - | -